# Cardiolipin Biosynthesis CL(i-14:0/15:0/i-18:0/20:0) (SMP0312352)

Organism: Mus musculus
Category: Metabolite Pathway / Metabolic

## Summary
Cardiolipin (CL) is an important component of the inner mitochondrial membrane where it constitutes about 20% of the total lipid composition. It is essential for the optimal function of numerous enzymes that are involved in mitochondrial energy metabolism (Wikipedia). Cardiolipin biosynthesis occurs mainly in the mitochondria, but there also exists an alternative synthesis route for CDP-diacylglycerol that takes place in the endoplasmic reticulum. This second route may supplement this pathway. All membrane-localized enzymes are coloured dark green in the image. First, dihydroxyacetone phosphate (or glycerone phosphate) from glycolysis is used by the cytosolic enzyme glycerol-3-phosphate dehydrogenase [NAD(+)] to synthesize sn-glycerol 3-phosphate. Second, the mitochondrial outer membrane enzyme glycerol-3-phosphate acyltransferase esterifies an acyl-group to the sn-1 position of sn-glycerol 3-phosphate to form 1-acyl-sn-glycerol 3-phosphate (lysophosphatidic acid or LPA). Third, the enzyme 1-acyl-sn-glycerol-3-phosphate acyltransferase converts LPA into phosphatidic acid (PA or 1,2-diacyl-sn-glycerol 3-phosphate) by esterifying an acyl-group to the sn-2 position of the glycerol backbone. PA is then transferred to the inner mitochondrial membrane to continue cardiolipin synthesis. Fourth, magnesium-dependent phosphatidate cytidylyltransferase catalyzes the conversion of PA into CDP-diacylglycerol. Fifth, CDP-diacylglycerol--glycerol-3-phosphate 3-phosphatidyltransferase synthesizes phosphatidylglycerophosphate (PGP). Sixth, phosphatidylglycerophosphatase and protein-tyrosine phosphatase dephosphorylates PGP to form phosphatidylglycerol (PG). Last, cardiolipin synthase catalyzes the synthesis of cardiolipin by transferring a phosphatidyl group from a second CDP-diacylglycerol to PG. It requires a divalent metal cation cofactor.

## Reactions among these elements
1. Dihydroxyacetone phosphate + NADH => Glycerol 3-phosphate + NAD; catalysed by Glycerol-3-phosphate dehydrogenase [NAD(+)], cytoplasmic (Gpd1)
2. Isotetradecanoyl-CoA + Glycerol 3-phosphate => Coenzyme A + LysoPA(i-14:0/0:0); catalysed by Glycerol-3-phosphate acyltransferase

## Proteins
Glycerol-3-phosphate dehydrogenase [NAD(+)], cytoplasmic (Gpd1, P13707); Glycerol-3-phosphate dehydrogenase [NAD(+)], cytoplasmic (Gpd1, Q5DTS5); 1-Acyl-sn-glycerol-3-phosphate acyltransferase epsilon (Agpat5, Q9D1E8); 1-acyl-sn-glycerol-3-phosphate acyltransferase epsilon (Agpat5, Q8CGN6); Phosphatidate cytidylyltransferase 2 (Cds2, Q99L43); Phosphatidate cytidylyltransferase 2 (Cds2, Q6NSU1); CDP-diacylglycerol--glycerol-3-phosphate 3-phosphatidyltransferase, mitochondrial (Pgs1, Q8BHF7); CDP-diacylglycerol--glycerol-3-phosphate 3-phosphatidyltransferase, mitochondrial (Pgs1, Q8R4R7); Phosphatidylglycerophosphatase and protein-tyrosine phosphatase 1 (Ptpmt1, Q66GT5); Phosphatidylglycerophosphatase and protein-tyrosine phosphatase 1 (Ptpmt1, Q9D622); Glycerol-3-phosphate acyltransferase; Cardiolipin synthase

## Genes in the diagram
Gpam, Crls1

## Metabolites
Coenzyme A; Cytidine monophosphate; Cytidine triphosphate; Dihydroxyacetone phosphate; Glycerol 3-phosphate; Hydrogen Ion; Isotetradecanoyl-CoA; LysoPA(i-14:0/0:0); NAD; NADH; Pentadecanoyl-CoA; PG(16:0/16:0); Phosphate; Pyrophosphate; Water

## References
PMID 3027100, PMID 3755721, PMID 3015943, PMID 1721057, PMID 16682971, PMID 16141072